Pathway: Metabolic pathways - Nicotiana tabacum (common tobacco) (part 15 of 15)
KEGG pathway nta01100
Organism: Nicotiana tabacum (common tobacco) (Eukaryotes > Plants > Eudicots > Nightshade family)
Genes are placed on KEGG's reference pathway by orthology. The organism may not use every step.

## Further reactions
4-(1-Methyl-2-pyrrolidinyl)-3-oxobutanoate <=> Tropinone (R06733). Catalysed by ecgonone synthase: CYP82M1v1 (107810711), 107822970.
1-(1-Alkenyl)-sn-glycero-3-phosphoethanolamine <=> O-1-Alk-1-enyl-2-acyl-sn-glycero-3-phosphoethanolamine. O-1-Alk-1-enyl-2-acyl-sn-glycero-3-phosphoethanolamine + H2O <=> 1-(1-Alkenyl)-sn-glycero-3-phosphoethanolamine + Carboxylate (R07379, EC 3.1.1.4). Catalysed by secretory phospholipase A2: 107799736, t2pla2; TAG lipase / steryl ester hydrolase / phospholipase A2 / LPA acyltransferase: 107776305, 107786500, 107786666, 107807884.
Teasterone <=> Cathasterone. Cathasterone + Oxygen + Reduced acceptor <=> Teasterone + H2O + Acceptor (R07431, EC 1.14.-.-). Catalysed by 3-epi-6-deoxocathasterone 23-monooxygenase: 107771928, 107795325; 3-epi-6-deoxocathasterone 23-monooxygenase: 107795780, 107816861.
Cathasterone <=> 6-Oxocampestanol. 6-Oxocampestanol + Oxygen + NADPH <=> Cathasterone + NADP+ + H2O (R07430, EC 1.14.13.-). Catalysed by steroid 22S-hydroxylase: 107779615, 107795954.
Campestanol <=> 6-Deoxocathasterone. Campestanol + Oxygen + [Reduced NADPH---hemoprotein reductase] <=> 6-Deoxocathasterone + [Oxidized NADPH---hemoprotein reductase] + H2O (R07454, EC 1.14.14.178). Catalysed by steroid 22S-hydroxylase: 107779615, 107795954; steroid 22S-hydroxylase: 107776917, 107795428, 107801070, 107825897.
Typhasterol <=> Castasterone. Typhasterol + NADPH + H+ + Oxygen <=> Castasterone + NADP+ + H2O (R07470, EC 1.14.-.-). Catalysed by typhasterol/6-deoxotyphasterol 2alpha-hydroxylase: 107803699, CYP92A2v2, CYP92A5.
4-Fluoromuconolactone <=> 2-Maleylacetate. 4-Fluoromuconolactone + H2O <=> 2-Maleylacetate + Hydrofluoric acid (R08121, EC 3.1.1.45). Catalysed by carboxymethylenebutenolidase: 107761401, 107762794, 107777505, 107824354, 107829421.
9-cis-Retinol <=> 9-cis-Retinal. 9-cis-Retinol + NADP+ <=> 9-cis-Retinal + NADPH + H+ (R08383, EC 1.1.1.-). Catalysed by dehydrogenase/reductase SDR family member 4: 107823087; retinol dehydrogenase 12: 107768761, 107788371, 107793887, 107809732, 107810105.
Tropine <=> Littorine. Tropine + Phenyllactylglucose <=> Littorine + D-Glucose (R08432, EC 2.4.1.400). Catalysed by littorine synthase: 107823005, 142171782.
N-Acetyl-D-galactosamine <=> N-Acetyl-alpha-D-galactosamine 1-phosphate. N-Acetyl-D-galactosamine + ATP <=> N-Acetyl-alpha-D-galactosamine 1-phosphate + ADP (R08967, EC 2.7.1.157). Catalysed by N-acetylgalactosamine kinase: 107771316, 107806963, 107813265.
7(1)-Hydroxychlorophyll a <=> Chlorophyll b. 7(1)-Hydroxychlorophyll a + NAD+ <=> Chlorophyll b + NADH + H+ (R09069, EC 1.1.1.294). Catalysed by chlorophyll(ide) b reductase: 107761536, 107762138, 107819263, 107825949.
Chlorophyll b <=> Chlorophyllide b. Chlorophyllide b + Phytyl diphosphate <=> Chlorophyll b + Diphosphate (R09067, EC 2.5.1.62). Catalysed by chlorophyll/bacteriochlorophyll a synthase: CHLG.
Chlorophyll b <=> Chlorophyllide b. Chlorophyll b + H2O <=> Chlorophyllide b + Phytol (R09068, EC 3.1.1.14). Catalysed by chlorophyllase: 107767570, 107795708, 107812657, 107817300, 107820048, 107822816.
7(1)-Hydroxychlorophyll a <=> Chlorophyll b. 7(1)-Hydroxychlorophyll a + NADP+ <=> Chlorophyll b + NADPH + H+ (R09070, EC 1.1.1.294). Catalysed by chlorophyll(ide) b reductase: 107761536, 107762138, 107819263, 107825949.
7(1)-Hydroxychlorophyll a <=> Chlorophyll a. 7(1)-Hydroxychlorophyll a + 2 Reduced ferredoxin + 2 H+ <=> Chlorophyll a + 2 Oxidized ferredoxin + H2O (R09071, EC 1.17.7.2). Catalysed by 7-hydroxymethyl chlorophyll a reductase: 107811457, 107815010.
Links Long-chain acyl-CoA and CoA. Long-chain acyl-CoA + H2O <=> Long-chain fatty acid + CoA (R09450, EC 3.1.2.2). Catalysed by acyl-coenzyme A thioesterase 1/2/4: 107789411, 107791023.
Phosphatidylinositol-3,4,5-trisphosphate <=> 1-Phosphatidyl-1D-myo-inositol 3,4-bisphosphate. Phosphatidylinositol-3,4,5-trisphosphate + H2O <=> 1-Phosphatidyl-1D-myo-inositol 3,4-bisphosphate + Orthophosphate (R09827, EC 3.1.3.36). Catalysed by inositol polyphosphate 5-phosphatase INPP5B/F: 107812880.
Leukotriene C4 <=> Leukotriene D4. Leukotriene C4 + H2O <=> Leukotriene D4 + L-Glutamate (R09875, EC 3.4.19.14). Catalysed by gamma-glutamyltranspeptidase / glutathione hydrolase / leukotriene-C4 hydrolase: 107781774, 107784134, 107789318, 107794792, 107798576.
Linamarin <=> Acetone cyanohydrin. Linamarin + H2O <=> Acetone cyanohydrin + beta-D-Glucose (R10040, EC 3.2.1.21). Catalysed by beta-glucosidase: 107769355, 107770347, 107777928, 107778887, 107796135, 107798023, 107803283, 107812453, 107816558; beta-glucosidase: 107759116, 107765532, 107765533, 107774577, 107780083, 107780085, 107782809, 107782964, 107783011, 107784216, 107785592, 107786397, 107794849, 107798662, 107810546, 107810849, 107817549, 107819408, 107821430, 107821815, 107822434; beta-glucosidase: 107762201, 107766388, 107769686, 107776431, 107778511, 107778519, 107781911, 107783665, 107790445, 107794260, 107797996, 107802083, 107802093, 107811992, 107811995, 107813087, 107830168, 107830217, 107830730, 107832842.
Very-long-chain (3R)-3-hydroxyacyl-CoA <=> Very-long-chain 3-oxoacyl-CoA. Very-long-chain (3R)-3-hydroxyacyl-CoA + NADP+ <=> Very-long-chain 3-oxoacyl-CoA + NADPH + H+ (R10826, EC 1.1.1.330). Catalysed by 17beta-estradiol 17-dehydrogenase / very-long-chain 3-oxoacyl-CoA reductase: 107774748, 107802666, 107810489.
Very-long-chain (3R)-3-hydroxyacyl-CoA <=> Very-long-chain trans-2,3-dehydroacyl-CoA. Very-long-chain (3R)-3-hydroxyacyl-CoA <=> Very-long-chain trans-2,3-dehydroacyl-CoA + H2O (R10827, EC 4.2.1.134). Catalysed by very-long-chain (3R)-3-hydroxyacyl-CoA dehydratase: 107761121, 107779652, 107791219, 107803408, 107809738, 107826616.
1-Phosphatidyl-1D-myo-inositol 3,5-bisphosphate <=> 1-Phosphatidyl-1D-myo-inositol 5-phosphate. 1-Phosphatidyl-1D-myo-inositol 3,5-bisphosphate + H2O <=> 1-Phosphatidyl-1D-myo-inositol 5-phosphate + Orthophosphate (R10928, EC 3.1.3.95). Catalysed by myotubularin-related protein 1/2: 107787932, 107813422.
(S)-2-Aminobutanoate <=> 2-Oxobutanoate. (S)-2-Aminobutanoate + 2-Oxoglutarate <=> 2-Oxobutanoate + L-Glutamate (R10991, EC 2.6.1.42). Catalysed by branched-chain amino acid aminotransferase: 107769252, 107773288, 107773471, 107774243, 107774808, 107778190, 107787882, 107789775, 107794675, 107796186, 107800636, 107813693, 107814143, 107824411.
(S)-2-Aminobutanoate <=> 2-Oxobutanoate. L-Alanine + 2-Oxobutanoate <=> Pyruvate + (S)-2-Aminobutanoate (R10992, EC 2.6.1.44). Catalysed by alanine-glyoxylate transaminase / (R)-3-amino-2-methylpropionate-pyruvate transaminase: 107769579, 107803383, 107815286, 107825954, 107827733, 107828015.
(S)-2-Aminobutanoate <=> gamma-L-Glutamyl-L-2-aminobutyrate. ATP + L-Glutamate + (S)-2-Aminobutanoate <=> ADP + Orthophosphate + gamma-L-Glutamyl-L-2-aminobutyrate (R10993, EC 6.3.2.2). Catalysed by glutamate---cysteine ligase: 107784172, GCS.
gamma-L-Glutamyl-L-2-aminobutyrate <=> Ophthalmate. ATP + gamma-L-Glutamyl-L-2-aminobutyrate + Glycine <=> ADP + Orthophosphate + Ophthalmate (R10994, EC 6.3.2.3). Catalysed by glutathione synthase: 107821526, 107832748.
1-Phosphatidyl-1D-myo-inositol 3,5-bisphosphate <=> 1-Phosphatidyl-1D-myo-inositol 3-phosphate. 1-Phosphatidyl-1D-myo-inositol 3,5-bisphosphate + H2O <=> 1-Phosphatidyl-1D-myo-inositol 3-phosphate + Orthophosphate (R12124, EC 3.1.3.-). Catalysed by phosphatidylinositol 3,5-bisphosphate 5-phosphatase: 107765460, 107779193, 107819653.
(R)-3-(3,4-Dihydroxyphenyl)lactate <=> 3-(3,4-Dihydroxyphenyl)pyruvate. (R)-3-(3,4-Dihydroxyphenyl)lactate + NADP+ <=> 3-(3,4-Dihydroxyphenyl)pyruvate + NADPH + H+ (R12252, EC 1.1.1.237). Catalysed by hydroxyphenylpyruvate reductase: 107815351, 107815507.
Polyprenol <=> Dolichol. Dolichol + NADP+ <=> Polyprenol + NADPH + H+ (R12299, EC 1.3.1.94). Catalysed by 3-oxo-5-alpha-steroid 4-dehydrogenase 3 / polyprenol reductase: 107767964, 107787404.
Dolichol <=> Dolichyl phosphate. CTP + Dolichol <=> CDP + Dolichyl phosphate (R01018, EC 2.7.1.108). Catalysed by dolichol kinase: 107815285, 107817055.
Dolichal <=> ditrans,polycis-Polyprenal. Dolichal + NADP+ <=> ditrans,polycis-Polyprenal + NADPH + H+ (R13444, EC 1.3.1.94). Catalysed by 3-oxo-5-alpha-steroid 4-dehydrogenase 3 / polyprenol reductase: 107767964, 107787404.
C22972 <=> C22966 + Hexadecanoic acid. C22972 + H2O <=> C22966 + Hexadecanoic acid (R12687, EC 3.-.-.-). Catalysed by GPI inositol-deacylase: 107816970, 107819080.
C22966 <=> C22967. C22966 + H2O <=> C22967 + Unsaturated fatty acid (R13395, EC 3.1.1.-). Catalysed by post-GPI attachment to proteins factor 3: 107764786, 107766819, 107770824, 107778125, 107785735, 107786502, NtPer1, 107810428.
Daidzin <=> Daidzein. Daidzin + H2O <=> Daidzein + beta-D-Glucose (R13051, EC 3.2.1.21). Catalysed by beta-glucosidase: 107759116, 107765532, 107765533, 107774577, 107780083, 107780085, 107782809, 107782964, 107783011, 107784216, 107785592, 107786397, 107794849, 107798662, 107810546, 107810849, 107817549, 107819408, 107821430, 107821815, 107822434; beta-glucosidase: 107762201, 107766388, 107769686, 107776431, 107778511, 107778519, 107781911, 107783665, 107790445, 107794260, 107797996, 107802083, 107802093, 107811992, 107811995, 107813087, 107830168, 107830217, 107830730, 107832842.
4-(1-Methyl-2-pyrrolidinyl)-3-oxobutanoate <=> Ecgonone. 4-(1-Methyl-2-pyrrolidinyl)-3-oxobutanoate + [Reduced NADPH---hemoprotein reductase] + Oxygen <=> Ecgonone + [Oxidized NADPH---hemoprotein reductase] + 2 H2O (R13546, EC 1.14.14.194). Catalysed by ecgonone synthase: CYP82M1v1, 107822970.
Acyl-[acyl-carrier protein] + Malonyl-[acyl-carrier protein] <=> 3-Oxoacyl-[acyl-carrier protein] + CO2 + Acyl-carrier protein (R02768, EC 2.3.1.179). Catalysed by 3-oxoacyl-[acyl-carrier-protein] synthase II: 107763810, 107764303, 107767494, 107767758, 107775757, 107784232, 107785228, 107798358, 107803192, 107815106, 107821128, 107822012.

## Other genes on the map
RISP3 (107777879): cytochrome b-c1 complex subunit Rieske-3, mitochondrial [K00411; EC 7.1.1.8]
RISP2 (107786155): cytochrome b-c1 complex subunit Rieske-2, mitochondrial [K00411; EC 7.1.1.8]
RISP5 (107798995): cytochrome b-c1 complex subunit Rieske-5, mitochondrial [K00411; EC 7.1.1.8]
RISP1 (107804709): cytochrome b-c1 complex subunit Rieske-1, mitochondrial [K00411; EC 7.1.1.8]
107815813: cytochrome b [K00412]
cob (3205308): apocytochrome b [K00412]
107808039: cytochrome b-c1 complex subunit 7 [K00417]
107799816: ubiquinol-cytochrome c reductase subunit 9 [K00419]
107802795: cytochrome b-c1 complex subunit 9-like [K00419]
107763794: plasma membrane ATPase 4-like [K01535; EC 7.1.2.1]
107765797: plasma membrane ATPase 2-like [K01535; EC 7.1.2.1]
107767489: plasma membrane ATPase 1-like [K01535; EC 7.1.2.1]
107768877: ATPase 10, plasma membrane-type-like [K01535; EC 7.1.2.1]
107774664: ATPase 9, plasma membrane-type-like [K01535; EC 7.1.2.1]
107775061: plasma membrane ATPase 3 [K01535; EC 7.1.2.1]
107778795: ATPase 9, plasma membrane-type-like [K01535; EC 7.1.2.1]
107781513: plasma membrane ATPase 2 [K01535; EC 7.1.2.1]
nha1 (107783148): ATPase 8, plasma membrane-type [K01535; EC 7.1.2.1]
107796004: ATPase 10, plasma membrane-type-like [K01535; EC 7.1.2.1]
HMA13 (107796542): plasma membrane ATPase 4 [K01535; EC 7.1.2.1]
107797454: plasma membrane ATPase 1 [K01535; EC 7.1.2.1]
107802110: plasma membrane ATPase 1-like [K01535; EC 7.1.2.1]
107802334: plasma membrane ATPase 3-like [K01535; EC 7.1.2.1]
107804769: ATPase 9, plasma membrane-type [K01535; EC 7.1.2.1]
107830081: plasma membrane ATPase 4-like [K01535; EC 7.1.2.1]
107831565: plasma membrane ATPase 4-like [K01535; EC 7.1.2.1]
atpI (800497): ATPase IV subunit [K02108]
107786267: ATP synthase subunit b', chloroplastic-like [K02109]
107791170: ATP synthase subunit b', chloroplastic-like [K02109]
107802241: ATP synthase subunit b', chloroplastic-like [K02109]
atpF (800473): ATPase subunit I [K02109]
atpH (800475): F-type H+-transporting ATPase subunit c [K02110]
atpA (800492): ATP synthase CF1 alpha chain [K02111; EC 7.1.2.2, 7.2.2.1]
atpB (800515): ATPase beta chain [K02112; EC 7.1.2.2, 7.2.2.1]
atpD (107797795): ATP synthase delta chain, chloroplastic [K02113]
atpE (800472): F-type H+-transporting ATPase subunit epsilon [K02114]
107769558: ATP synthase subunit a [K02126]
atp6 (3205347): ATP synthase F0 subunit 6 [K02126]
atp9 (3205336): F-type H+-transporting ATPase subunit c [K02128]
atp1 (3205193): F-type H+-transporting ATPase subunit alpha [K02132]
107766401: ATP synthase subunit beta, mitochondrial-like [K02133; EC 7.1.2.2]
107772372: ATP synthase subunit beta, mitochondrial-like [K02133; EC 7.1.2.2]
107776036: ATP synthase subunit beta, mitochondrial-like [K02133; EC 7.1.2.2]
107792824: ATP synthase subunit beta, mitochondrial-like [K02133; EC 7.1.2.2]
107810265: ATP synthase subunit beta, mitochondrial-like [K02133; EC 7.1.2.2]
107819718: ATP synthase subunit beta, mitochondrial [K02133; EC 7.1.2.2]
107762397: ATP synthase subunit epsilon, mitochondrial [K02135]
107768874: ATP synthase subunit epsilon, mitochondrial-like [K02135]
107793474: ATP synthase subunit epsilon, mitochondrial-like [K02135]
107790302: ATP synthase subunit gamma, mitochondrial-like [K02136]
107783110: ATP synthase subunit d, mitochondrial-like [K02138]
107809114: uncharacterized LOC107809114 [K02140]
107783503: V-type proton ATPase subunit H-like [K02144]
107828022: V-type proton ATPase subunit H-like [K02144]
107782425: V-type proton ATPase catalytic subunit A-like [K02145; EC 7.1.2.2]
107809443: V-type proton ATPase catalytic subunit A-like [K02145; EC 7.1.2.2]
107818091: V-type proton ATPase catalytic subunit A [K02145; EC 7.1.2.2]
107827110: V-type proton ATPase catalytic subunit A-like [K02145; EC 7.1.2.2]
107761463: V-type proton ATPase subunit B2-like [K02147]
107765413: V-type proton ATPase subunit B2 [K02147]
107771530: V-type proton ATPase subunit B 2-like [K02147]
107788603: V-type proton ATPase subunit B 2 [K02147]
107805728: V-type proton ATPase subunit B2-like [K02147]
107821330: V-type proton ATPase subunit B2 [K02147]
107786211: V-type proton ATPase subunit D-like [K02149]
107786463: V-type proton ATPase subunit D-like [K02149]
107820819: V-type proton ATPase subunit D-like [K02149]
107760017: V-type proton ATPase subunit E-like [K02150]
107797040: V-type proton ATPase subunit E2-like [K02150]
107808103: V-type proton ATPase subunit F [K02151]
107805274: V-type proton ATPase subunit G 1 [K02152]
107815612: V-type proton ATPase subunit G 1-like [K02152]
107805324: V-type proton ATPase subunit e1-like [K02153]
107779715: V-type proton ATPase subunit a2-like [K02154]
107785482: V-type proton ATPase subunit a1-like [K02154]
107795468: V-type proton ATPase subunit a2-like [K02154]
107796568: V-type proton ATPase subunit a1-like [K02154]
107799704: V-type proton ATPase subunit a2-like [K02154]
107817550: V-type proton ATPase subunit a2-like [K02154]
107817574: V-type proton ATPase subunit a2-like [K02154]
107818994: V-type proton ATPase subunit a1-like [K02154]
107819260: V-type proton ATPase subunit a1-like [K02154]
107763072: V-type proton ATPase subunit c2 [K02155]
cox1 (3205311): cytochrome oxidase subunit 1 [K02256; EC 7.1.1.9]
107798055: cytochrome c oxidase assembly protein COX11, mitochondrial [K02258]
107819429: cytochrome c oxidase assembly protein COX11, mitochondrial-like [K02258]
107781069: cytochrome c oxidase copper chaperone 1-like [K02260]
107817452: cytochrome c oxidase assembly protein subunit 17 [K02260]
107820412: cytochrome c oxidase copper chaperone 1-like [K02260]
cox2 (3205306): cytochrome oxidase subunit 2 [K02261]
cox3 (3205207): cytochrome oxidase subunit 3 [K02262]
107781147: putative cytochrome c oxidase subunit 5b-like [K02265]
petA (800461): apocytochrome f [K02634]
petB (800462): cytochrome b6 [K02635]
petD (800494): cytochrome b6-f complex subunit 4 [K02637]
petG (800450): cytochrome b6-f complex subunit 5 [K02640]
107760150: ferredoxin--NADP reductase, leaf-type isozyme, chloroplastic [K02641; EC 1.18.1.2]
107772606: ferredoxin--NADP reductase, leaf-type isozyme, chloroplastic-like [K02641; EC 1.18.1.2]
107798204: ferredoxin--NADP reductase, root-type isozyme, chloroplastic-like [K02641; EC 1.18.1.2]
FNR (107825625): ferredoxin--NADP reductase, root-type isozyme, chloroplastic [K02641; EC 1.18.1.2]
psaI (800490): photosystem I subunit VIII [K02696]
psaJ (800526): photosystem I subunit IX [K02697]
PsaN (107759735): photosystem I subunit PsaN [K02701]
107812403: photosystem I subunit PsaN [K02701]
psbB (800527): photosystem II CP47 chlorophyll apoprotein [K02704]
psbC (800516): photosystem II CP43 chlorophyll apoprotein [K02705]
107798625: photosystem II cytochrome b559 subunit alpha [K02707]
psbE (800531): photosystem II cytochrome b559 subunit alpha [K02707]
psbF (800446): photosystem II cytochrome b559 subunit beta [K02708]
psbH (800417): photosystem II PsbH protein [K02709]
psbI (7564683): photosystem II PsbI protein [K02710]
psbJ (800496): photosystem II PsbJ protein [K02711]
psbK (1466293): photosystem II PsbK protein [K02712]
psbL (800491): photosystem II PsbL protein [K02713]
psbM (800459): photosystem II PsbM protein [K02714]
oee2-B (107769475): photosystem II oxygen-evolving enhancer protein 2 [K02717]
107774757: photosystem II oxygen-evolving enhancer protein 2 [K02717]
OEE2 (107785785): photosystem II oxygen-evolving enhancer protein 2 [K02717]
107786772: photosystem II oxygen-evolving enhancer protein 2 [K02717]
OEE2 (107810044): photosystem II oxygen-evolving enhancer protein 2 [K02717]
OEE2 (107830202): photosystem II oxygen-evolving enhancer protein 2 [K02717]
psbT (800438): photosystem II PsbT protein [K02718]
psbZ (800480): photosystem II PsbZ protein [K02724]
CP22 (107778533): photosystem II 22kDa protein [K03542]
107805098: photosystem II 22kDa protein [K03542]
petN (800464): cytochrome b6-f complex subunit 8 [K03689]
107767923: external alternative NAD(P)H-ubiquinone oxidoreductase B1, mitochondrial-like [K03885; EC 1.6.5.9]
107770502: internal alternative NAD(P)H-ubiquinone oxidoreductase A2, mitochondrial-like [K03885; EC 1.6.5.9]
107781937: external alternative NAD(P)H-ubiquinone oxidoreductase B2, mitochondrial-like [K03885; EC 1.6.5.9]
107786891: internal alternative NAD(P)H-ubiquinone oxidoreductase A1, mitochondrial-like [K03885; EC 1.6.5.9]
107787953: internal alternative NAD(P)H-ubiquinone oxidoreductase A1, mitochondrial [K03885; EC 1.6.5.9]
107790767: internal alternative NAD(P)H-ubiquinone oxidoreductase A1, mitochondrial-like [K03885; EC 1.6.5.9]
107804926: internal alternative NAD(P)H-ubiquinone oxidoreductase A1, mitochondrial-like [K03885; EC 1.6.5.9]
107807010: external alternative NAD(P)H-ubiquinone oxidoreductase B1, mitochondrial-like [K03885; EC 1.6.5.9]
107811284: internal alternative NAD(P)H-ubiquinone oxidoreductase A2, mitochondrial-like [K03885; EC 1.6.5.9]
107815438: external alternative NAD(P)H-ubiquinone oxidoreductase B1, mitochondrial [K03885; EC 1.6.5.9]
107818323: external alternative NAD(P)H-ubiquinone oxidoreductase B1, mitochondrial-like [K03885; EC 1.6.5.9]
107818462: external alternative NAD(P)H-ubiquinone oxidoreductase B3, mitochondrial-like [K03885; EC 1.6.5.9]
107828431: external alternative NAD(P)H-ubiquinone oxidoreductase B2, mitochondrial-like [K03885; EC 1.6.5.9]
107832427: external alternative NAD(P)H-ubiquinone oxidoreductase B4, mitochondrial-like [K03885; EC 1.6.5.9]
107789053: NADH dehydrogenase [ubiquinone] iron-sulfur protein 4, mitochondrial-like [K03937]
107829788: NADH dehydrogenase [ubiquinone] iron-sulfur protein 6, mitochondrial [K03939]
107773085: NADH dehydrogenase [ubiquinone] 1 alpha subcomplex subunit 6-like [K03950]
107824967: NADH dehydrogenase [ubiquinone] 1 alpha subcomplex subunit 6-like [K03950]
107766124: NADH dehydrogenase [ubiquinone] 1 alpha subcomplex subunit 8-B-like [K03952]
107811871: NADH dehydrogenase [ubiquinone] 1 alpha subcomplex subunit 9, mitochondrial [K03953]
107805775: acyl carrier protein 2, mitochondrial-like [K03955]
107812086: acyl carrier protein 2, mitochondrial-like [K03955]
107799245: GPI-anchor transamidase subunit K [K05290]
107816459: uncharacterized protein LOC107816459 isoform X1 [K05291]
107777542: cytochrome c [K08738]
107810310: chlorophyll a-b binding protein 6A, chloroplastic [K08907]
107811419: chlorophyll a-b binding protein P4, chloroplastic [K08910]
107774945: photosystem I chlorophyll a/b-binding protein 5, chloroplastic-like [K08911]
107775375: photosystem I chlorophyll a/b-binding protein 5, chloroplastic-like [K08911]
107772871: chlorophyll a-b binding protein 16, chloroplastic-like [K08912]
107773232: chlorophyll a-b binding protein 40, chloroplastic [K08912]
107773487: chlorophyll a-b binding protein 16, chloroplastic-like [K08912]
CAB7 (107807254): chlorophyll a-b binding protein 7, chloroplastic [K08912]
107807889: chlorophyll a-b binding protein 21, chloroplastic-like [K08912]
107807890: chlorophyll a-b binding protein 21, chloroplastic-like [K08912]
107807891: chlorophyll a-b binding protein 21, chloroplastic-like [K08912]
107790955: chlorophyll a-b binding protein 36, chloroplastic-like [K08913]
107790956: chlorophyll a-b binding protein 36, chloroplastic-like [K08913]
107794898: chlorophyll a-b binding protein 36, chloroplastic-like [K08913]
107809852: chlorophyll a-b binding protein 36, chloroplastic-like [K08913]
107798677: chlorophyll a-b binding protein CP29.2, chloroplastic [K08915]
107773163: delta(12)-fatty-acid desaturase FAD2-like [K10256; EC 1.14.19.6, 1.14.19.22]
107797104: delta(12)-fatty-acid desaturase FAD2-like [K10256; EC 1.14.19.6, 1.14.19.22]
107814090: delta(12)-fatty-acid desaturase FAD2-like [K10256; EC 1.14.19.6, 1.14.19.22]
FAD2 (107823061): delta(12)-acyl-lipid-desaturase-like [K10256; EC 1.14.19.6, 1.14.19.22]
107829678: delta(12)-fatty-acid desaturase FAD2-like [K10256; EC 1.14.19.6, 1.14.19.22]
107831844: delta(12)-acyl-lipid-desaturase-like [K10256; EC 1.14.19.6, 1.14.19.22]
107770117: NADH dehydrogenase [ubiquinone] 1 alpha subcomplex subunit 13-B [K11353]
107768650: chlorophyll a-b binding protein of LHCII type 1-like [K14172]
107823229: light-harvesting complex II chlorophyll a/b binding protein 7 [K14172]
107766558: alpha-(1,4)-fucosyltransferase-like [K14412; EC 2.4.1.65]
107823850: alpha-(1,4)-fucosyltransferase-like [K14412; EC 2.4.1.65]
107780702: probable isoprenylcysteine alpha-carbonyl methylesterase ICMEL1 [K15889; EC 3.1.1.-]
107784456: probable isoprenylcysteine alpha-carbonyl methylesterase ICMEL1 [K15889; EC 3.1.1.-]
107792450: probable isoprenylcysteine alpha-carbonyl methylesterase ICMEL2 [K15889; EC 3.1.1.-]
107794369: probable isoprenylcysteine alpha-carbonyl methylesterase ICMEL2 [K15889; EC 3.1.1.-]

## Modules complete in this genome
Lysine biosynthesis, DAP aminotransferase pathway, aspartate => lysine (M00527)
Tocopherol/tocotorienol biosynthesis, homogentisate + phytyl/geranylgeranyl-PP => tocopherol/tocotorienol (M00112)
Jasmonic acid biosynthesis (M00113)
Valine/isoleucine biosynthesis, pyruvate => valine / 2-oxobutanoate => isoleucine (M00019)
Serine biosynthesis, glycerate-3P => serine (M00020)
Cysteine biosynthesis, serine => cysteine (M00021)
Shikimate pathway, phosphoenolpyruvate + erythrose-4P => chorismate (M00022)
Tryptophan biosynthesis, chorismate => tryptophan (M00023)
GABA (gamma-Aminobutyrate) shunt (M00027)
Riboflavin biosynthesis, plants and bacteria, GTP => riboflavin/FMN/FAD (M00125)
Tetrahydrofolate biosynthesis, GTP => THF (M00126)
Ethylene biosynthesis, methionine => ethylene (M00368)
C10-C20 isoprenoid biosynthesis, bacteria (M00364)
C10-C20 isoprenoid biosynthesis, plants (M00366)
Histidine biosynthesis, PRPP => histidine (M00026)
Ornithine biosynthesis, glutamate => ornithine (M00028)
Pyrimidine degradation, uracil => beta-alanine, thymine => 3-aminoisobutanoate (M00046)
De novo purine biosynthesis, PRPP + glutamine => IMP (M00048)
Adenine ribonucleotide biosynthesis, IMP => ADP,ATP (M00049)
Guanine ribonucleotide biosynthesis, IMP => GDP,GTP (M00050)
Pyrimidine ribonucleotide biosynthesis, UMP => UDP/UTP,CDP/CTP (M00052)
Inositol phosphate metabolism, Ins(1,3,4)P3 => phytate (M00132)
Polyamine biosynthesis, arginine => ornithine => putrescine (M00134)
Deoxyribonucleotide biosynthesis, ADP/GDP/CDP/UDP => dATP/dGTP/dCTP/dUTP (M00053)
Methionine salvage pathway (M00034)
Leucine degradation, leucine => acetoacetate + acetyl-CoA (M00036)
Tyrosine biosynthesis, chorismate => arogenate => tyrosine (M00040)
beta-Oxidation, acyl-CoA synthesis (M00086)
Flavanone biosynthesis, phenylalanine => naringenin (M00137)
Flavonoid biosynthesis, naringenin => pelargonidin (M00138)
NADH:ubiquinone oxidoreductase, mitochondria (M00142)
N-glycan precursor biosynthesis (M00055)
Monolignol biosynthesis, phenylalanine/tyrosine => monolignol (M00039)
Tyrosine degradation, tyrosine => homogentisate (M00044)
NADH dehydrogenase (ubiquinone) Fe-S protein/flavoprotein complex, mitochondria (M00143)
Castasterone biosynthesis, plants, campesterol => castasterone (M00371)
NAD(P)H:quinone oxidoreductase, chloroplasts and cyanobacteria (M00145)
Succinate dehydrogenase (ubiquinone) (M00148)
Citrate cycle, first carbon oxidation, oxaloacetate => 2-oxoglutarate (M00010)
Citrate cycle, second carbon oxidation, 2-oxoglutarate => oxaloacetate (M00011)
Glyoxylate cycle (M00012)
Glycolysis, core module involving three-carbon compounds (M00002)
Gluconeogenesis, oxaloacetate => fructose-6P (M00003)
Pentose phosphate pathway (Pentose phosphate cycle) (M00004)
PRPP biosynthesis, ribose-5P => PRPP (M00005)
Pentose phosphate pathway, oxidative phase, glucose-6P => ribulose-5P (M00006)
Glycolysis (Embden-Meyerhof pathway), glucose => pyruvate (M00001)
Abscisic acid biosynthesis, plants, 9'-cis-neoxanthin/9-cis-violaxanthin => abscisic acid (M00372)
Ascorbate biosynthesis, plants, fructose-6P => ascorbate (M00114)
NAD biosynthesis, aspartate => quinolinate => NAD (M00115)
Glutathione biosynthesis, glutamate => glutathione (M00118)
Fatty acid elongation in endoplasmic reticulum (M00415)
Pentose phosphate pathway, non-oxidative phase, fructose-6P => ribose-5P (M00007)
Citrate cycle (TCA cycle, Krebs cycle) (M00009)
Proline biosynthesis, glutamate => proline (M00015)
Threonine biosynthesis, aspartate => homoserine => threonine (M00018)
Coenzyme A biosynthesis, pantothenate => CoA (M00120)
Heme biosynthesis, plants and bacteria, glutamate => heme (M00121)
Biotin biosynthesis, pimeloyl-ACP/CoA => biotin (M00123)
C5 isoprenoid biosynthesis, mevalonate pathway (M00095)
C5 isoprenoid biosynthesis, non-mevalonate pathway (M00096)
Lycopene biosynthesis, geranylgeranyl-PP => lycopene (M00097)
Acylglycerol degradation (M00098)
Sphingosine biosynthesis (M00099)
Sphingosine degradation (M00100)
C4-dicarboxylic acid cycle, phosphoenolpyruvate carboxykinase type (M00170)
C4-dicarboxylic acid cycle, NAD - malic enzyme type (M00171)
C4-dicarboxylic acid cycle, NADP - malic enzyme type (M00172)
Cytochrome bc1 complex respiratory unit (M00151)
UDP-Glc biosynthesis, Glc => UDP-Glc (M00549)
Betaine biosynthesis, choline => betaine (M00555)
Glycine cleavage system (M00621)
Assimilatory nitrate reduction, nitrate => ammonia (M00531)
Photorespiration (M00532)
N-glycosylation by oligosaccharyltransferase (M00072)
N-glycan precursor trimming (M00073)
Isoleucine biosynthesis, threonine => 2-oxobutanoate => isoleucine (M00570)
F-type ATPase, prokaryotes and chloroplasts (M00157)
Leucine biosynthesis, 2-oxoisovalerate => 2-oxoisocaproate (M00432)
Pectin degradation (M00081)
Fatty acid biosynthesis, initiation (M00082)
Fatty acid biosynthesis, elongation (M00083)
Photosystem II (M00161)
CAM (Crassulacean acid metabolism), dark (M00168)
Pyruvate oxidation, pyruvate => acetyl-CoA (M00307)
beta-Oxidation (M00087)
Triacylglycerol biosynthesis (M00089)
Phosphatidylethanolamine (PE) biosynthesis, ethanolamine => PE (M00092)
Ceramide biosynthesis (M00094)
Reductive pentose phosphate cycle (Calvin cycle) (M00165)
CAM (Crassulacean acid metabolism), light (M00169)
Arginine biosynthesis, ornithine => arginine (M00844)
Glycogen biosynthesis, glucose-1P => glycogen/starch (M00854)
Lipoic acid biosynthesis, plants and bacteria, octanoyl-ACP => dihydrolipoyl-E2/H (M00881)
Lipoic acid biosynthesis, eukaryotes, octanoyl-ACP => dihydrolipoyl-H (M00882)
Molybdenum cofactor biosynthesis, GTP => molybdenum cofactor (M00880)
UDP-GlcNAc biosynthesis, eukaryotes, Fru-6P => UDP-GlcNAc (M00892)
Phenylalanine biosynthesis, chorismate => arogenate => phenylalanine (M00910)
Pyrimidine deoxyribonucleotide biosynthesis, UDP => dTTP (M00938)
Gibberellin A12 biosynthesis, plants, GAPP => GA12 (M00927)
Proline degradation, proline => glutamate (M00970)
Proline metabolism (M00972)
Phytosterol biosynthesis, squalene 2,3-epoxide => campesterol/sitosterol (M00917)
Phylloquinone biosynthesis, chorismate (+ phytyl-PP) => phylloquinol (M00932)
Plastoquinone biosynthesis, homogentisate + solanesyl-PP => plastoquinol (M00933)
Pyridoxal phosphate biosynthesis, R5P + glyceraldehyde-3P + glutamine => pyridoxal-P (M00916)
Thiamine biosynthesis, plants, AIR (+ NAD+) => TMP/thiamine/TPP (M00897)
Thiamine salvage pathway, HMP/HET => TMP (M00899)
Melatonin biosynthesis, plants, tryptophan => serotonin => melatonin (M00936)
Gibberellin A4/A1 biosynthesis, plants, GA12/GA53 => GA4/GA1 (M00928)
UDP-L-Ara biosynthesis, L-Ala => UDP-L-Ala (M00998)
GDP-L-Fuc biosynthesis, GDP-Man => GDP-L-Fuc (M01016)
UDP-Xyl/L-Ara biosynthesis, UDP-Glc => UDP-Xyl => UDP-L-Ala (M00997)
Lutein biosynthesis, plants, lycopene => lutein (M01040)
UDP-GlcA/GalA biosynthesis, UDP-Glc => UDP-GlcA => UDP-GalA (M00999)
UDP-L-Rha biosynthesis, UDP-Glc => UDP-L-Rha (M01021)
UDP-GlcA biosynthesis, myo-inositol => GlcA => UDP-GlcA (M00994)
Xanthophyll cycle (M01046)
UDP-GlcNAc biosynthesis, GlcNAc => UDP-GlcNAc (M01003)
GDP-Man biosynthesis, Man => GDP-Man (M01015)
Assimilatory sulfate reduction, plants, sulfate => H2S (M00987)
Zeaxanthin biosynthesis, lycopene => beta-carotene => zeaxanthin (M01045)
GDP-L-Fuc biosynthesis, L-Fuc => GDP-L-Fuc (M01001)
GDP-Man biosynthesis, Fru-6P => GDP-Man (M01000)

## Related pathways
Glycolysis / Gluconeogenesis; Citrate cycle (TCA cycle); Pentose phosphate pathway; Pentose and glucuronate interconversions; Fructose and mannose metabolism; Galactose metabolism; Ascorbate and aldarate metabolism; Fatty acid biosynthesis; Fatty acid elongation; Fatty acid degradation; Cutin, suberine and wax biosynthesis; Steroid biosynthesis; Ubiquinone and other terpenoid-quinone biosynthesis; Oxidative phosphorylation; Photosynthesis; Photosynthesis - antenna proteins; Arginine biosynthesis; Purine metabolism; Caffeine metabolism; Pyrimidine metabolism; Alanine, aspartate and glutamate metabolism; Glycine, serine and threonine metabolism; Monobactam biosynthesis; Cysteine and methionine metabolism; Valine, leucine and isoleucine degradation; Valine, leucine and isoleucine biosynthesis; Lysine biosynthesis; Lysine degradation; Arginine and proline metabolism; Histidine metabolism; Tyrosine metabolism; Phenylalanine metabolism; Tryptophan metabolism; Phenylalanine, tyrosine and tryptophan biosynthesis; beta-Alanine metabolism; Taurine and hypotaurine metabolism; Phosphonate and phosphinate metabolism; Selenocompound metabolism; Cyanoamino acid metabolism; D-Amino acid metabolism; Glutathione metabolism; Starch and sucrose metabolism; N-Glycan biosynthesis; Other glycan degradation; Various types of N-glycan biosynthesis; Other types of O-glycan biosynthesis; Amino sugar and nucleotide sugar metabolism; Glycosaminoglycan degradation; Exopolysaccharide biosynthesis; Glycerolipid metabolism; Inositol phosphate metabolism; Glycosylphosphatidylinositol (GPI)-anchor biosynthesis; Glycerophospholipid metabolism; Ether lipid metabolism; Arachidonic acid metabolism; Linoleic acid metabolism; alpha-Linolenic acid metabolism; Sphingolipid metabolism; Glycosphingolipid biosynthesis - lacto and neolacto series; Glycosphingolipid biosynthesis - globo and isoglobo series; Glycosphingolipid biosynthesis - ganglio series; Pyruvate metabolism; Glyoxylate and dicarboxylate metabolism; Propanoate metabolism; Butanoate metabolism; C5-Branched dibasic acid metabolism; One carbon pool by folate; Carbon fixation by Calvin cycle; Thiamine metabolism; Riboflavin metabolism; Vitamin B6 metabolism; Nicotinate and nicotinamide metabolism; Pantothenate and CoA biosynthesis; Biotin metabolism; Lipoic acid metabolism; Folate biosynthesis; Porphyrin metabolism; Terpenoid backbone biosynthesis; Monoterpenoid biosynthesis; Diterpenoid biosynthesis; Brassinosteroid biosynthesis; Carotenoid biosynthesis; Zeatin biosynthesis; Sesquiterpenoid and triterpenoid biosynthesis; Nitrogen metabolism; Sulfur metabolism; Phenylpropanoid biosynthesis; Flavonoid biosynthesis; Anthocyanin biosynthesis; Isoflavonoid biosynthesis; Flavone and flavonol biosynthesis; Isoquinoline alkaloid biosynthesis; Tropane, piperidine and pyridine alkaloid biosynthesis; Betalain biosynthesis; Glucosinolate biosynthesis; Biosynthesis of various alkaloids; Biosynthesis of various plant secondary metabolites; Biosynthesis of unsaturated fatty acids
